Pathway: Protein export - Rickettsia massiliae AZT80
KEGG pathway rmi03060
Organism: Rickettsia massiliae AZT80 (Prokaryotes > Bacteria > Alphaproteobacteria > Rickettsia)
Projected from a reference pathway through KEGG orthologs, so not all of it need apply to this organism.
Class: Genetic Information Processing > Folding, sorting and degradation

The protein export is the active transport of proteins from the cytoplasm to the exterior of the cell, or to the periplasmic compartment in Gram-negative bacteria. The sec dependent pathway is the general protein export system that transports newly synthesized proteins into or across the cell membrane. The translocation channel is formed from a conserved trimeric membrane protein complex, called the Sec61/SecY complex. The twin-arginine translocation (Tat) pathway is another protein transport system that transports folded proteins in bacteria, archaea, and chloroplasts. Many Tat systems comprise three functionally different membrane proteins, TatA, TatB, and TatC, but TatA and TatE seem to have overlapping functions, with TatA having by far the more important role.

Genes
secY (RMB_03020): preprotein translocase subunit SecY [K03076]
secE (RMB_01010): preprotein translocase subunit SecE [K03073]
secG (RMB_00600): preprotein translocase subunit SecG [K03075]
secD (RMB_03500): preprotein translocase subunit SecD [K03072]
secF (RMB_00910): preprotein translocase subunit SecF [K03074]
yajC (RMB_03505): preprotein translocase subunit YajC [K03210]
RMB_00060: membrane protein insertase [K03217]
RMB_03575: preprotein translocase subunit SecA [K03070; EC 7.4.2.8]
RMB_00645: preprotein translocase subunit SecB [K03071]
RMB_01215: signal recognition particle protein [K03106; EC 3.6.5.4]
RMB_01910: signal recognition particle-docking protein FtsY [K03110]
tatA (RMB_02110): twin arginine translocase protein A [K03116]
RMB_01850: Sec-independent protein translocase protein TatC [K03118]
RMB_00920: signal peptidase I [K03100; EC 3.4.21.89]
lspA (RMB_05220): lipoprotein signal peptidase [K03101; EC 3.4.23.36]
